Reactions with no subsystem in Syntrophothermus lipocalidus DSM 12680 (part 2 of 2)
Subsystem of KBase model GCF_000092405.1, a genome-scale metabolic model of Syntrophothermus lipocalidus DSM 12680. It holds 213 reactions and 157 genes.

- NADH + H+ + 6-methyl-trans-oct-2-enoyl-ACP => NAD + 6-methyl-octanoyl-ACP in the cytosol. 6-methyl-trans-oct-2-enoyl-ACP:NAD+ oxidoreductase (A-specific) (EC 1.3.1.0), no gene assigned.
- Malonyl-acyl-carrierprotein- + 6-methyl-octanoyl-ACP => CO2 + ACP + 8-methyl-3-oxo-decanoyl-ACP in the cytosol. 6-methyl-octanoyl-ACP:malonyl-[acyl-carrier-protein] C-acyltransferase (decarboxylating) (EC 2.3.1.0), encoded by SLIP_RS07165 and SLIP_RS07190.
- NADPH + H+ + 8-methyl-3-oxo-decanoyl-ACP <=> NADP + 8-methyl-3-hydroxy-decanoyl-ACP in the cytosol. 8-methyl-3-oxo-decanoyl-ACP:NADP+ oxidoreductase (EC 1.1.1.0), encoded by SLIP_RS07175 and SLIP_RS00990 and SLIP_RS02260 and SLIP_RS10335 and SLIP_RS02345.
- 8-methyl-3-hydroxy-decanoyl-ACP => H2O + 8-methyl-trans-dec-2-enoyl-ACP in the cytosol. 8-methyl-3-hydroxy-decanoyl-ACP hydro-lyase (EC 4.2.1.0), no gene assigned.
- NADH + H+ + 8-methyl-trans-dec-2-enoyl-ACP => NAD + 8-methyl-decanoyl-ACP in the cytosol. 8-methyl-trans-dec-2-enoyl-ACP:NAD+ oxidoreductase (A-specific) (EC 1.3.1.0), no gene assigned.
- Malonyl-acyl-carrierprotein- + 8-methyl-decanoyl-ACP => CO2 + ACP + 10-methyl-3-oxo-dodecanoyl-ACP in the cytosol. 8-methyl-decanoyl-ACP:malonyl-[acyl-carrier-protein] C-acyltransferase (decarboxylating) (EC 2.3.1.0), encoded by SLIP_RS07165 and SLIP_RS07190.
- NADPH + H+ + 10-methyl-3-oxo-dodecanoyl-ACP <=> NADP + 10-methyl-3-hydroxy-dodecanoyl-ACP in the cytosol. 10-methyl-3-oxo-dodecanoyl-ACP:NADP+ oxidoreductase (EC 1.1.1.0), encoded by SLIP_RS07175 and SLIP_RS00990 and SLIP_RS02260 and SLIP_RS10335 and SLIP_RS02345.
- 10-methyl-3-hydroxy-dodecanoyl-ACP => H2O + 10-methyl-trans-dodec-2-enoyl-ACP in the cytosol. 10-methyl-3-hydroxy-dodecanoyl-ACP hydro-lyase (EC 4.2.1.0), no gene assigned.
- NADH + H+ + 10-methyl-trans-dodec-2-enoyl-ACP => NAD + 10-methyl-dodecanoyl-ACP in the cytosol. 10-methyl-trans-dodec-2-enoyl-ACP:NAD+ oxidoreductase (A-specific) (EC 1.3.1.0), no gene assigned.
- Malonyl-acyl-carrierprotein- + 10-methyl-dodecanoyl-ACP => CO2 + ACP + 12-methyl-3-oxo-tetra-decanoyl-ACP in the cytosol. 10-methyl-dodecanoyl-ACP:malonyl-[acyl-carrier-protein] C-acyltransferase (decarboxylating) (EC 2.3.1.0), encoded by SLIP_RS07165 and SLIP_RS07190.
- NADPH + H+ + 12-methyl-3-oxo-tetra-decanoyl-ACP <=> NADP + 12-methyl-3-hydroxy-tetra-decanoyl-ACP in the cytosol. 12-methyl-3-oxo-tetra-decanoyl-ACP:NADP+ oxidoreductase (EC 1.1.1.0), encoded by SLIP_RS07175 and SLIP_RS00990 and SLIP_RS02260 and SLIP_RS10335 and SLIP_RS02345.
- 12-methyl-3-hydroxy-tetra-decanoyl-ACP => H2O + 12-methyl-trans-tetra-dec-2-enoyl-ACP in the cytosol. 12-methyl-3-hydroxy-tetra-decanoyl-ACP hydro-lyase (EC 4.2.1.0), no gene assigned.
- NADH + H+ + 12-methyl-trans-tetra-dec-2-enoyl-ACP => NAD + 12-methyl-tetra-decanoyl-ACP in the cytosol. 12-methyl-trans-tetra-dec-2-enoyl-ACP:NAD+ oxidoreductase (A-specific) (EC 1.3.1.0), no gene assigned.
- Malonyl-acyl-carrierprotein- + 12-methyl-tetra-decanoyl-ACP => CO2 + ACP + 14-methyl-3-oxo-hexa-decanoyl-ACP in the cytosol. 12-methyl-tetra-decanoyl-ACP:malonyl-[acyl-carrier-protein] C-acyltransferase (decarboxylating) (EC 2.3.1.0), encoded by SLIP_RS07165 and SLIP_RS07190.
- NADPH + H+ + 14-methyl-3-oxo-hexa-decanoyl-ACP <=> NADP + 14-methyl-3-hydroxy-hexa-decanoyl-ACP in the cytosol. 14-methyl-3-oxo-hexa-decanoyl-ACP:NADP+ oxidoreductase (EC 1.1.1.0), encoded by SLIP_RS07175 and SLIP_RS00990 and SLIP_RS02260 and SLIP_RS10335 and SLIP_RS02345.
- 14-methyl-3-hydroxy-hexa-decanoyl-ACP => H2O + 14-methyl-trans-hexa-dec-2-enoyl-ACP in the cytosol. 14-methyl-3-hydroxy-hexa-decanoyl-ACP hydro-lyase (EC 4.2.1.0), no gene assigned.
- NADH + H+ + 14-methyl-trans-hexa-dec-2-enoyl-ACP => NAD + 14-methyl-hexa-decanoyl-ACP in the cytosol. 14-methyl-trans-hexa-dec-2-enoyl-ACP:NAD+ oxidoreductase (A-specific) (EC 1.3.1.0), no gene assigned.
- Citrate <=> Isocitrate in the cytosol. citrate hydroxymutase (EC 4.2.1.3), encoded by SLIP_RS02475 and SLIP_RS02480.
- => DNA replication in the cytosol. DNA replication, encoded by SLIP_RS03010 and SLIP_RS03015 and SLIP_RS00010 and SLIP_RS08485 and SLIP_RS00200 and SLIP_RS04230 and SLIP_RS04655 and SLIP_RS00580 and SLIP_RS08055 and SLIP_RS04925 and SLIP_RS00005 and SLIP_RS10095 and SLIP_RS10600 and SLIP_RS02625 and SLIP_RS07880 and SLIP_RS00025 and SLIP_RS11655 and SLIP_RS00030 and SLIP_RS02630 and SLIP_RS06370.
- H2O + gly-asp-L <=> Glycine + L-Aspartate in the cytosol. aminopeptidase (EC 3.4.13.18), encoded by SLIP_RS10970 or SLIP_RS01985.
- H2O + Gly-Phe <=> Glycine + L-Phenylalanine in the cytosol. Gly-Phe aminopeptidase (EC 3.4.11.2), encoded by SLIP_RS10970 or SLIP_RS01985.
- H2O + L-alanylglycine <=> Glycine + L-Alanine in the cytosol. aminopeptidase (EC 3.4.13.18), encoded by SLIP_RS10970 or SLIP_RS01985.
- H2O + Gly-Tyr <=> Glycine + L-Tyrosine in the cytosol. Gly-Try aminopeptidase (EC 3.4.11.2), encoded by SLIP_RS10970 or SLIP_RS01985.
- H2O + Gly-Gln <=> Glycine + L-Glutamine in the cytosol. aminopeptidase (EC 3.4.13.18), encoded by SLIP_RS10970 or SLIP_RS01985.
- H2O + Gly-Cys <=> Glycine + L-Cysteine in the cytosol. Gly-Cys aminopeptidase (EC 3.4.11.2), encoded by SLIP_RS10970 or SLIP_RS01985.
- H2O + gly-glu-L <=> L-Glutamate + Glycine in the cytosol. methionyl aminopeptidase, encoded by SLIP_RS10970 or SLIP_RS01985.
- ATP + L-Glutamate + 10-Formyltetrahydrofolate => ADP + Phosphate + H+ + 10-Formyl-THF-L-glutamate in the cytosol. 10-Formyltetrahydrofolate:L-glutamate ligase (ADP-forming) (EC 6.3.2.12, 6.3.2.17), encoded by SLIP_RS03330.
- H2O + ala-L-glu-L <=> L-Glutamate + L-Alanine in the cytosol. methionyl aminopeptidase, encoded by SLIP_RS10970 or SLIP_RS01985.
- 2-Oxoglutarate + 4-Hydroxy-L-glutamate <=> L-Glutamate + 4-Hydroxy-2-oxoglutarate in the cytosol. 4-Hydroxy-L-glutamate:2-oxoglutarate aminotransferase (EC 2.6.1.23), encoded by SLIP_RS00180 and SLIP_RS06875.
- H2O + ala-L-Thr-L <=> L-Alanine + L-Threonine in the cytosol. methionyl aminopeptidase, encoded by SLIP_RS10970 or SLIP_RS01985.
- H2O + Ala-Gln <=> L-Alanine + L-Glutamine in the cytosol. aminopeptidase (EC 3.4.13.18), encoded by SLIP_RS10970 or SLIP_RS01985.
- H2O + ala-L-asp-L <=> L-Alanine + L-Aspartate in the cytosol. aminopeptidase (EC 3.4.13.18), encoded by SLIP_RS10970 or SLIP_RS01985.
- H2O + Ala-His <=> L-Alanine + L-Histidine in the cytosol. aminopeptidase (EC 3.4.13.18), encoded by SLIP_RS10970 or SLIP_RS01985.
- H2O + H+ + met-L-ala-L <=> L-Alanine + L-Methionine in the cytosol. methionyl aminopeptidase, encoded by SLIP_RS10970 or SLIP_RS01985.
- H2O + Gly-Met <=> Glycine + L-Methionine in the cytosol. aminopeptidase (EC 3.4.13.18), encoded by SLIP_RS10970 or SLIP_RS01985.
- H2O + Gly-Leu <=> Glycine + L-Leucine in the cytosol. Gly-Leu aminopeptidase (EC 3.4.11.2), encoded by SLIP_RS10970 or SLIP_RS01985.
- H2O + gly-asn-L <=> Glycine + L-Asparagine in the cytosol. methionyl aminopeptidase, encoded by SLIP_RS10970 or SLIP_RS01985.
- L-Glutamine + Chorismate => Pyruvate + L-Glutamate + H+ + ABEE in the cytosol. para-aminobenzoate synthetase component II, no gene assigned.
- TPP + ALCTT <=> Pyruvate + 2-Hydroxyethyl-ThPP in the cytosol. 2-Acetolactate pyruvate-lyase (carboxylating) (EC 2.2.1.6), encoded by SLIP_RS10710 and SLIP_RS10705.
- Pyruvate + Succinate => 2-Methylcitrate in the cytosol. methyisocitrate lyase, mitochondrial (EC 4.1.3.30), no gene assigned.
- 2-Oxobutyrate + 2-Hydroxyethyl-ThPP <=> TPP + 2-Aceto-2-hydroxybutanoate in the cytosol. (S)-2-Aceto-2-hydroxybutanoate pyruvate-lyase (carboxylating) (EC 2.2.1.6), encoded by SLIP_RS10710 and SLIP_RS10705.
- Malonyl-acyl-carrierprotein- + 4-methyl-pentanoyl-ACP => CO2 + ACP + 6-methyl-3-oxo-heptanoyl-ACP in the cytosol. 4-methyl-pentanoyl-ACP:malonyl-[acyl-carrier-protein] C-acyltransferase (decarboxylating) (EC 2.3.1.0), encoded by SLIP_RS07165 and SLIP_RS07190.
- NADPH + H+ + 6-methyl-3-oxo-heptanoyl-ACP <=> NADP + 6-methyl-3-hydroxy-heptanoyl-ACP in the cytosol. 6-methyl-3-oxo-heptanoyl-ACP:NADP+ oxidoreductase (EC 1.1.1.0), encoded by SLIP_RS07175 and SLIP_RS00990 and SLIP_RS02260 and SLIP_RS10335 and SLIP_RS02345.
- NAD + TTP <=> NADP + H+ + dTDP in the cytosol. NAD kinase (dTTP) (EC 2.7.1.23), encoded by SLIP_RS02120 and SLIP_RS10295.
- 24 UDP-N-acetylglucosamine + Palmitoyllipoteichoic acid (n=24), linked, unsubstituted <=> 24 UDP + Palmitoyllipoteichoic acid (n=24), linked, N-acetyl-D-glucosamine in the cytosol. palmitoyl-lipoteichoic acid synthesis (n=24), linked, N-acetylglucosamine substituted (EC 2.7.8.-), encoded by SLIP_RS00805.
- H2O + gly-pro-L => Glycine + L-Proline in the cytosol. methionyl aminopeptidase, encoded by SLIP_RS10970 or SLIP_RS01985.
- O2 + 2 2-Methylbutyryl-CoA <=> 2 H2O + 2 Tiglyl-CoA in the cytosol. (S)-2-methylbutanoyl-CoA:oxygen 2,3-oxidoreductase (EC 1.3.99.2), encoded by SLIP_RS04360 and SLIP_RS01380 and SLIP_RS02215 and SLIP_RS02830 and SLIP_RS06145 and SLIP_RS04310 and SLIP_RS09845 and SLIP_RS10315 and SLIP_RS10445 and SLIP_RS02430.
- ATP + CoA + fa4 => PPi + AMP + fa4coa in the cytosol. FACOAL150(anteiso) (EC 6.2.1.3), encoded by SLIP_RS02305 and SLIP_RS02840 and SLIP_RS08385.
- Malonyl-acyl-carrierprotein- + 6-methyl-heptanoyl-ACP => CO2 + ACP + 8-methyl-3-oxo-nonanoyl-ACP in the cytosol. 6-methyl-heptanoyl-ACP:malonyl-[acyl-carrier-protein] C-acyltransferase (decarboxylating) (EC 2.3.1.0), encoded by SLIP_RS07165 and SLIP_RS07190.
- NADPH + H+ + 8-methyl-3-oxo-nonanoyl-ACP <=> NADP + 8-methyl-3-hydroxy-nonanoyl-ACP in the cytosol. 8-methyl-3-oxo-nonanoyl-ACP:NADP+ oxidoreductase (EC 1.1.1.0), encoded by SLIP_RS07175 and SLIP_RS00990 and SLIP_RS02260 and SLIP_RS10335 and SLIP_RS02345.
- 24 UDP-N-acetylglucosamine + Anteisopentadecanoyllipoteichoic acid (n=24), linked, unsubstituted <=> 24 UDP + Anteisopentadecanoyllipoteichoic acid (n=24), linked, N-acetyl-D-glucosamine in the cytosol. anteisopentadecanoyl-lipoteichoic acid synthesis (n=24), linked, N-acetylglucosamine substituted (EC 2.7.8.-), encoded by SLIP_RS00805.
- ATP + H2CO3 + AIR => ADP + Phosphate + H+ + 5'-Phosphoribosyl-4-carboxy-5-aminoimidazole in the cytosol. NCAIR synthetase and NCAIR mutase, encoded by SLIP_RS02900.
- H2O + AIR <=> 0.5 O2 + Phosphate + H+ + Glycolaldehyde + Toxopyrimidine in the cytosol. 4-amino-5-hydroxymethyl-2-methylpyrimidine synthetase, encoded by SLIP_RS01180.
- Acetyl-CoA + Carboxybiotin-carboxyl-carrier protein => Malonyl-CoA + Holo-[carboxylase] in the cytosol. Acetyl-CoA:carbon-dioxide ligase (ADP-forming) (EC 6.4.1.2), encoded by SLIP_RS07155 and SLIP_RS07150.
- H+ + dATP + GMP <=> GDP + dADP in the cytosol. guanylate kinase (GMP:dATP), encoded by SLIP_RS11965 and SLIP_RS04210.
- => RNA transcription in the cytosol. RNA transcription, encoded by SLIP_RS10935 and SLIP_RS05545 and SLIP_RS08050 and SLIP_RS11115 and SLIP_RS04935 and SLIP_RS11835 and SLIP_RS06385 and SLIP_RS04485 and SLIP_RS11120.
- H2O + Ala-Leu => L-Alanine + L-Leucine in the cytosol. aminopeptidase (EC 3.4.13.18), encoded by SLIP_RS10970 or SLIP_RS01985.
- ATP + CoA + fa12 => PPi + AMP + fa12coa in the cytosol. FACOAL170(anteiso) (EC 6.2.1.3), encoded by SLIP_RS02305 and SLIP_RS02840 and SLIP_RS08385.
- => Protein biosynthesis in the cytosol. Protein biosynthesis, encoded by SLIP_RS11425 and SLIP_RS11030 and SLIP_RS10990 and SLIP_RS08090 and SLIP_RS02460 and SLIP_RS02620 and SLIP_RS08290 and SLIP_RS11060 and SLIP_RS07415 and SLIP_RS02465 and SLIP_RS11215 and SLIP_RS10930 and SLIP_RS04975 and SLIP_RS07390 and SLIP_RS11650 and SLIP_RS04495 and SLIP_RS07410 and SLIP_RS11000 and SLIP_RS08240 and SLIP_RS06395 and SLIP_RS11130 and SLIP_RS03815 and SLIP_RS00655 and SLIP_RS10945 and SLIP_RS11100 and SLIP_RS10985 and SLIP_RS01720 and SLIP_RS11640 and SLIP_RS08165 and SLIP_RS00315 and SLIP_RS03455 and SLIP_RS11040 and SLIP_RS11515 and SLIP_RS11085 and SLIP_RS11025 and SLIP_RS03445 and SLIP_RS11020 and SLIP_RS04470 and SLIP_RS11125 and SLIP_RS08095 and SLIP_RS10940 and SLIP_RS11065 and SLIP_RS11135 and SLIP_RS11010 and SLIP_RS11105 and SLIP_RS11225 and SLIP_RS11045 and SLIP_RS11050 and SLIP_RS10955 and SLIP_RS03820 and SLIP_RS04240 and SLIP_RS07385 and SLIP_RS04380 and SLIP_RS10905 and SLIP_RS11035 and SLIP_RS11015 and SLIP_RS00770 and SLIP_RS02455 and SLIP_RS03325 and SLIP_RS11075 and SLIP_RS11155 and SLIP_RS11005 and SLIP_RS11080 and SLIP_RS07425 and SLIP_RS10900 and SLIP_RS11660 and SLIP_RS04075 and SLIP_RS04865 and SLIP_RS10950 and SLIP_RS10995 and SLIP_RS00055 and SLIP_RS11070 and SLIP_RS03530 and SLIP_RS11055.
- Malonyl-acyl-carrierprotein- + 12-methyl-tridecanoyl-ACP => CO2 + ACP + 14-methyl-3-oxo-pentadecanoyl-ACP in the cytosol. 12-methyl-tridecanoyl-ACP:malonyl-[acyl-carrier-protein] C-acyltransferase (decarboxylating) (EC 2.3.1.0), encoded by SLIP_RS07165 and SLIP_RS07190.
- NADPH + H+ + 14-methyl-3-oxo-pentadecanoyl-ACP <=> NADP + 14-methyl-3-hydroxy-pentadecanoyl-ACP in the cytosol. 14-methyl-3-oxo-pentadecanoyl-ACP:NADP+ oxidoreductase (EC 1.1.1.0), encoded by SLIP_RS07175 and SLIP_RS00990 and SLIP_RS02260 and SLIP_RS10335 and SLIP_RS02345.
- ALCTT <=> 2-Oxo-3-hydroxyisovalerate in the cytosol. 2-Acetolactate methylmutase (EC 5.4.99.3), encoded by SLIP_RS10700.
- hexadecanoyl-acp + Malonyl-acyl-carrierprotein- => CO2 + ACP + 3-Oxooctodecanoyl-ACP in the cytosol. 3-Oxooctodecanoyl-ACP:malonyl-[acyl-carrier-protein] C-acyltransferase (decarboxylating) (EC 2.3.1.0), encoded by SLIP_RS07165 and SLIP_RS07190.
- NADPH + H+ + 3-Oxooctodecanoyl-ACP <=> NADP + 3-Hydroxyoctodecanoyl-ACP in the cytosol. 3-Hydroxyoctodecanoyl-ACP:NADP+ oxidoreductase (EC 1.1.1.0), encoded by SLIP_RS07175 and SLIP_RS00990 and SLIP_RS02260 and SLIP_RS10335 and SLIP_RS02345.
- 24 UDP-N-acetylglucosamine + Isopentadecanoyllipoteichoic acid (n=24), linked, unsubstituted <=> 24 UDP + Isopentadecanoyllipoteichoic acid (n=24), linked, N-acetyl-D-glucosamine in the cytosol. isopentadecanoyl-lipoteichoic acid synthesis (n=24), linked, N-acetylglucosamine substituted (EC 2.7.8.-), encoded by SLIP_RS00805.
- H2O + 5-Hydroxyisourate => CO2 + H+ + (R)-Allantoin in the cytosol. rxn04132, no gene assigned.
- ATP + CoA + fa1 => PPi + AMP + fa1coa in the cytosol. FACOAL140(ISO) (EC 6.2.1.3), encoded by SLIP_RS02305 and SLIP_RS02840 and SLIP_RS08385.
- H+ + Glycerol-3-phosphate + Palmitoyl-CoA => CoA + 1-hexadecanoyl-sn-glycerol 3-phosphate in the cytosol. glycerol-3-phosphate: acyl-coa acyltransferase (16:0) (EC 2.3.1.15), encoded by SLIP_RS07300 and SLIP_RS06390.
- Palmitoyl-CoA + 1-hexadecanoyl-sn-glycerol 3-phosphate => CoA + 1,2-dihexadecanoyl-sn-glycerol 3-phosphate in the cytosol. palmitoyl-1-acylglycerol-3-phosphate O-acyltransferase (EC 2.3.1.51), encoded by SLIP_RS07365.
- ATP + CoA + fa11 => PPi + AMP + fa11coa in the cytosol. FACOAL170(ISO) (EC 6.2.1.3), encoded by SLIP_RS02305 and SLIP_RS02840 and SLIP_RS08385.
- D-glucose-6-phosphate <=> D-fructose-6-phosphate in the cytosol. D-glucose-6-phosphate aldose-ketose-isomerase (EC 5.3.1.9), encoded by SLIP_RS09220.
- ATP + CoA + fa3 => PPi + AMP + fa3coa in the cytosol. FACOAL150(ISO) (EC 6.2.1.3), encoded by SLIP_RS02305 and SLIP_RS02840 and SLIP_RS08385.
- 24 UDP-N-acetylglucosamine + Isohexadecanoyllipoteichoic acid (n=24), linked, unsubstituted <=> 24 UDP + Isohexadecanoyllipoteichoic acid (n=24), linked, N-acetyl-D-glucosamine in the cytosol. isohexadecanoyl-lipoteichoic acid synthesis (n=24), linked, N-acetylglucosamine substituted (EC 2.7.8.-), encoded by SLIP_RS00805.
- Phosphate + Glycogen <=> Glucose-1-phosphate + glycogen(n-1) in the cytosol. 1,4-alpha-glucan-branching enzyme, encoded by SLIP_RS03305.
- H2O + 5-Hydroxyisourate => CO2 + H+ + Allantoin in the cytosol. rxn04133, no gene assigned.
- Malonyl-acyl-carrierprotein- + 8-methyl-nonanoyl-ACP => CO2 + ACP + 10-methyl-3-oxo-undecanoyl-ACP in the cytosol. 8-methyl-nonanoyl-ACP:malonyl-[acyl-carrier-protein] C-acyltransferase (decarboxylating) (EC 2.3.1.0), encoded by SLIP_RS07165 and SLIP_RS07190.
- NADPH + H+ + 10-methyl-3-oxo-undecanoyl-ACP <=> NADP + 10-methyl-3-hydroxy-undecanoyl-ACP in the cytosol. 10-methyl-3-oxo-undecanoyl-ACP:NADP+ oxidoreductase (EC 1.1.1.0), encoded by SLIP_RS07175 and SLIP_RS00990 and SLIP_RS02260 and SLIP_RS10335 and SLIP_RS02345.
- H2O2 + trdrd => 2 H2O + trdox in the cytosol. hydrogen peroxide reductase (thioredoxin) (EC 1.11.1.-), encoded by SLIP_RS01695.
- 24 UDP-N-acetylglucosamine + Myristoyllipoteichoic acid (n=24), linked, unsubstituted <=> 24 UDP + Myristoyllipoteichoic acid (n=24), linked, N-acetyl-D-glucosamine in the cytosol. myristoyl-lipoteichoic acid synthesis (n=24), linked, N-acetylglucosamine substituted (EC 2.7.8.-), encoded by SLIP_RS00805.
- O2 + 2 Isobutyryl-CoA => 2 H2O + 2 Methacrylyl-CoA in the cytosol. 2-Methylpropanoyl-CoA:oxygen 2,3-oxidoreductase (EC 1.3.99.2), encoded by SLIP_RS04360 and SLIP_RS01380 and SLIP_RS02830 and SLIP_RS02215 and SLIP_RS06145 and SLIP_RS04310 and SLIP_RS09845 and SLIP_RS10315 and SLIP_RS10445 and SLIP_RS02430.
- 24 UDP-N-acetylglucosamine + Isotetradecanoyllipoteichoic acid (n=24), linked, unsubstituted <=> 24 UDP + Isotetradecanoyllipoteichoic acid (n=24), linked, N-acetyl-D-glucosamine in the cytosol. isotetradecanoyl-lipoteichoic acid synthesis (n=24), linked, N-acetylglucosamine substituted (EC 2.7.8.-), encoded by SLIP_RS00805.
- Malonyl-acyl-carrierprotein- + 10-methyl-undecanoyl-ACP => CO2 + ACP + 12-methyl-3-oxo-tridecanoyl-ACP in the cytosol. 10-methyl-undecanoyl-ACP:malonyl-[acyl-carrier-protein] C-acyltransferase (decarboxylating) (EC 2.3.1.0), encoded by SLIP_RS07165 and SLIP_RS07190.
- NADPH + H+ + 12-methyl-3-oxo-tridecanoyl-ACP <=> NADP + 12-methyl-3-hydroxy-tridecanoyl-ACP in the cytosol. 12-methyl-3-oxo-tridecanoyl-ACP:NADP+ oxidoreductase (EC 1.1.1.0), encoded by SLIP_RS07175 and SLIP_RS00990 and SLIP_RS02260 and SLIP_RS10335 and SLIP_RS02345.
- 45 CDPglycerol + N-Acetyl-beta-D-mannosaminyl-1,4-N-acetyl-D- glucosaminyldiphosphoundecaprenol => 45 CMP + 45 H+ + Prenol-45n teichoic acid in the cytosol. CDP-glycerol:poly(glycerophosphate) glycerophosphotransferase (EC 2.7.8.12), no gene assigned.
- 45 ATP + 45 D-Alanine + Prenol-45n teichoic acid => 45 PPi + 45 AMP + 90 H+ + Prenol-45n teichoic acid-alanine substituted in the cytosol. D-alanine-poly(phosphoribitol) ligase (EC 6.1.1.13), no gene assigned.
- 45 UDP-glucose + Prenol-45n teichoic acid => 45 UDP + Prenol-45n teichoic acid-glucose substituted in the cytosol. Poly(glycerol-phosphate) alpha-glucosyltransferase (EC 2.4.1.52), no gene assigned.
- UDP-glucose + 1,2-Diacyl-sn-glycerol dioctadecanoyl => UDP + Monoglucosyl-1,2 distearoylglycerol in the cytosol. stearoyl-UDP-glucosyltransferase (monoglucosyl), no gene assigned.
- UDP-glucose + Monoglucosyl-1,2 distearoylglycerol => UDP + Diglucosyl-1,2 distearoylglycerol in the cytosol. stearoyl-UDP-glucosyltransferase (diglucosyl), no gene assigned.
- 24 CDPglycerol + Diglucosyl-1,2 distearoylglycerol => 24 CMP + 24 H+ + Stearoyllipoteichoic acid (n=24), linked, unsubstituted in the cytosol. stearoyl-lipoteichoic acid synthesis (n=24), linked, unsubstituted (EC 2.7.8.12), no gene assigned.
- 24 UDP-N-acetylglucosamine + Stearoyllipoteichoic acid (n=24), linked, unsubstituted <=> 24 UDP + Stearoyllipoteichoic acid (n=24), linked, N-acetyl-D-glucosamine in the cytosol. stearoyl-lipoteichoic acid synthesis (n=24), linked, N-acetylglucosamine substituted (EC 2.7.8.-), encoded by SLIP_RS00805.
- 24 ATP + 24 D-Alanine + Stearoyllipoteichoic acid (n=24), linked, unsubstituted => 24 PPi + 24 AMP + 48 H+ + Stearoyllipoteichoic acid (n=24), linked, D-alanine substituted in the cytosol. stearoyl-lipoteichoic acid synthesis (n=24), unlinked, D-alanine substituted, no gene assigned.
- 24 UDP-glucose + Stearoyllipoteichoic acid (n=24), linked, unsubstituted => 24 UDP + Stearoyllipoteichoic acid (n=24), linked, glucose substituted in the cytosol. stearoyl-lipoteichoic acid synthesis (n=24), linked, glucose substituted (EC 2.4.1.52), no gene assigned.
- UDP-glucose + 1,2-Dianteisoheptadecanoyl-sn-glycerol => UDP + Monoglucosyl-1,2 dianteisoheptadecanoylglycerol in the cytosol. anteisoheptadecanoyl-UDP-glucosyltransferase (monoglucosyl), no gene assigned.
- UDP-glucose + Monoglucosyl-1,2 dianteisoheptadecanoylglycerol => UDP + Diglucosyl-1,2 dianteisoheptadecanoylglycerol in the cytosol. anteisoheptadecanoyl-UDP-glucosyltransferase (diglucosyl), no gene assigned.
- 24 CDPglycerol + Diglucosyl-1,2 dianteisoheptadecanoylglycerol => 24 CMP + 24 H+ + Anteisoheptadecanoyllipoteichoic acid (n=24), linked, unsubstituted in the cytosol. anteisoheptadecanoyl-lipoteichoic acid synthesis (n=24), linked, unsubstituted (EC 2.7.8.12), no gene assigned.
- 24 UDP-N-acetylglucosamine + Anteisoheptadecanoyllipoteichoic acid (n=24), linked, unsubstituted <=> 24 UDP + Anteisoheptadecanoyllipoteichoic acid (n=24), linked, N-acetyl-D-glucosamine in the cytosol. anteisoheptadecanoyl-lipoteichoic acid synthesis (n=24), linked, N-acetylglucosamine substituted (EC 2.7.8.-), encoded by SLIP_RS00805.
- 24 ATP + 24 D-Alanine + Anteisoheptadecanoyllipoteichoic acid (n=24), linked, unsubstituted => 24 PPi + 24 AMP + 48 H+ + Anteisoheptadecanoyllipoteichoic acid (n=24), linked, D-alanine substituted in the cytosol. anteisoheptadecanoyl-lipoteichoic acid synthesis (n=24), unlinked, D-alanine substituted, no gene assigned.
- 24 UDP-glucose + Anteisoheptadecanoyllipoteichoic acid (n=24), linked, unsubstituted => 24 UDP + Anteisoheptadecanoyllipoteichoic acid (n=24), linked, glucose substituted in the cytosol. anteisoheptadecanoyl-lipoteichoic acid synthesis (n=24), linked, glucose substituted (EC 2.4.1.52), no gene assigned.
- O2 + 2-Octaprenyl-6-methoxyphenol => H2O + 2-Octaprenyl-6-methoxy-1,4-benzoquinone in the cytosol. 2-octaprenyl-6-methoxyphenol hydroxylase, no gene assigned.
- 2 Phosphatidylglycerol dioctadecanoyl => Glycerol + Stearoylcardiolipin (B. subtilis) in the cytosol. stearoyl-cardiolipin synthase, no gene assigned.
- UDP-glucose + 1,2-Diisoheptadecanoyl-sn-glycerol => UDP + Monoglucosyl-1,2 diisoheptadecanoylglycerol in the cytosol. isoheptadecanoyl-UDP-glucosyltransferase (monoglucosyl), no gene assigned.
- UDP-glucose + Monoglucosyl-1,2 diisoheptadecanoylglycerol => UDP + Diglucosyl-1,2 diisoheptadecanoylglycerol in the cytosol. isoheptadecanoyl-UDP-glucosyltransferase (diglucosyl), no gene assigned.
- 24 CDPglycerol + Diglucosyl-1,2 diisoheptadecanoylglycerol => 24 CMP + 24 H+ + Isoheptadecanoyllipoteichoic acid (n=24), linked, unsubstituted in the cytosol. isoheptadecanoyl-lipoteichoic acid synthesis (n=24), linked, unsubstituted (EC 2.7.8.12), no gene assigned.
- 24 UDP-N-acetylglucosamine + Isoheptadecanoyllipoteichoic acid (n=24), linked, unsubstituted <=> 24 UDP + Isoheptadecanoyllipoteichoic acid (n=24), linked, N-acetyl-D-glucosamine in the cytosol. isoheptadecanoyl-lipoteichoic acid synthesis (n=24), linked, N-acetylglucosamine substituted (EC 2.7.8.-), encoded by SLIP_RS00805.
- 24 ATP + 24 D-Alanine + Isoheptadecanoyllipoteichoic acid (n=24), linked, unsubstituted => 24 PPi + 24 AMP + 48 H+ + Isoheptadecanoyllipoteichoic acid (n=24), linked, D-alanine substituted in the cytosol. isoheptadecanoyl-lipoteichoic acid synthesis (n=24), unlinked, D-alanine substituted, no gene assigned.
- 24 UDP-glucose + Isoheptadecanoyllipoteichoic acid (n=24), linked, unsubstituted => 24 UDP + Isoheptadecanoyllipoteichoic acid (n=24), linked, glucose substituted in the cytosol. isoheptadecanoyl-lipoteichoic acid synthesis (n=24), linked, glucose substituted (EC 2.4.1.52), no gene assigned.
- H+ + 5-Methylthioadenosine + L-Homoserine => H2O + S-Adenosyl-L-methionine in the cytosol. S-Adenosyl-L-methionine hydrolase (EC 3.3.1.2), no gene assigned.
- H2O + 30 UDP-glucose + 30 UDP-N-acetyl-D-galactosamine => 30 UDP + 30 H+ + 30 UMP + tcam in the cytosol. TECA4S, no gene assigned.
- NAD + 4-Hydroxy-benzylalcohol => NADH + H+ + p-Hydroxybenzaldehyde in the cytosol. 4-hydroxy-benzyl-alcohol dehydrogenase, no gene assigned.
- 2 H2O + NADP + H+ + 2 Citrulline + 2 NO => NADPH + 3 O2 + 2 L-Arginine in the cytosol. L-Arginine,NADPH:oxygen oxidoreductase (nitric-oxide-forming) (EC 1.14.13.39), no gene assigned.
- 2-Oxoglutarate + H+ + Isochorismate => CO2 + Pyruvate + SHCHC in the cytosol. menaquinone biosynthesis protein-related (EC 2.5.1.64, 4.1.1.71, 4.1.3.-), no gene assigned.
- Isopentenyldiphosphate + all-trans-Heptaprenyl diphosphate => PPi + H+ + Farnesylfarnesylgeraniol in the cytosol. rxn12008 (EC 2.5.1.-), no gene assigned.
- O2 + 2 2-Octaprenylphenol => 2 2-Octaprenyl-6-hydroxyphenol in the cytosol. 2-octaprenylphenol hydroxylase, no gene assigned.
- H2O + NAD + N2 => NADH + H+ + Nitrous oxide in the cytosol. Nitrogen:(NAD) oxidoreductase (N2O-forming) (EC 1.7.99.6), no gene assigned.